One subsystem of Lreu_from_iBT721_0531 (Lactobacillus_reuteri_MM41A_GEM), a genome-scale metabolic model of GEM for L.reuteri by templateMODEL1507180045: 5 reactions and 5 genes.
The model file names no subsystems; reactions are grouped by the subsystem or pathway that their identifiers have in BiGG, VMH, KEGG or MetaCyc, so a group may be only a fragment of its pathway.

1. alanine racemase, EC 5.1.1.1
   L-Alanine <=> D-Alanine  (cytosol)
   Genes: MBLCLPDI_00273

2. aspartase racemase, EC 5.1.1.13
   D-aspartate(1-) <=> L-Aspartate  (cytosol)
   Genes: MBLCLPDI_00308

3. asparagine synthase glutamine hydrolysing, EC 6.3.5.4
   L-Aspartate + ATP(4-) + L-Glutamine + H2O => AMP + L-Asparagine + L-Glutamate + H+ + Diphosphate  (cytosol)
   Genes: MBLCLPDI_02103

4. L asparaginase, EC 3.5.1.1, 3.5.1.38, 3.5.5.4
   L-Asparagine + H2O => L-Aspartate + Ammonium  (cytosol)
   Genes: MBLCLPDI_02065

5. asparagine synthetase, EC 6.3.1.1, 6.3.5.4
   L-Aspartate + ATP(4-) + Ammonium => AMP + L-Asparagine + H+ + Diphosphate  (cytosol)
   Genes: MBLCLPDI_02050

Subsystem: Alanine and Aspartate Metabolism